Cardiolipin synthesis in Homo sapiens
Subsystem of S1SBMLmodel (MolecularBioinformatics/NAD-GSMM), a genome-scale metabolic model of Homo sapiens. It holds 11 reactions and 9 genes.

- H2O + Phosphatidylcholine => Choline + H + Phosphatidate in the unknownCompartment2. PCHOLPm hs Phosphatidylcholine + H2O --> Phosphatidate + Choline (EC 3.1.4.4), encoded by PLD3.
- CTP + H + Phosphatidate <=> CDP-diacylglycerol + Diphosphate in the unknownCompartment2. CDSm CTP + Phosphatidate --> Diphosphate + CDP-diacylglycerol (EC 2.7.7.41), encoded by TAMM41.
- CDP-diacylglycerol + sn-Glycerol 3-phosphate => CMP + H + Phosphatidylglycerophosphate in the unknownCompartment2. PGPPTm CDP-diacylglycerol + sn-Glycerol 3-phosphate --> CMP + Phosphatidylglycerophosphate (EC 2.7.8.5), encoded by PGS1.
- H2O + Phosphatidylglycerophosphate => Phosphatidylglycerol + Orthophosphate in the unknownCompartment2. PGPP hsm MitoCore Phosphatidylglycerophosphate + H2O --> Phosphatidylglycerol + Orthophosphate (EC 3.1.3.27), encoded by PTPMT1.
- CDP-diacylglycerol + Phosphatidylglycerol => Cardiolipin + CMP + H in the unknownCompartment2. CLS hsm MitoCore Phosphatidylglycerol + CDP-diacylglycerol --> Cardiolipin + CMP (EC 2.7.8.41), encoded by CRLS1.
- 2 Phosphatidylglycerol <=> Cardiolipin + Glycerol in the unknownCompartment2. CLPN MitoCore 2 Phosphatidylglycerol --> Cardiolipin + Glycerol (EC 2.7.8.-), encoded by CRLS1.
- ATP + Glycerol => ADP + sn-Glycerol 3-phosphate + H in the unknownCompartment1. GLYK ATP + Glycerol --> ADP + sn-Glycerol 3-phosphate (EC 2.7.1.30), encoded by GK.
- sn-Glycerol 3-phosphate [unknownCompartment1] + 1.64 Proton Motive Force [unknownCompartment2] => sn-Glycerol 3-phosphate [unknownCompartment2] + 1.64 Proton Motive Force [unknownCompartment1]. GLYC3Ptm Glycerol 3-phosphate transport - diffusion, no gene assigned.
- sn-Glycerol 3-phosphate + Palmitoyl-CoA => 1-Acyl-sn-glycerol 3-phosphate + CoA in the unknownCompartment2. GPAMm hsB MitoCore sn-Glycerol 3-phosphate + Acyl-CoA --> 1-Acyl-sn-glycerol 3-phosphate + CoA (EC 2.3.1.15), encoded by GPAT2.
- ATP + CMP <=> ADP + CDP in the unknownCompartment2. CYTK1m ATP + CMP --> ADP + CDP (EC 2.7.4.14), encoded by CMPK2.
- ATP + CDP <=> ADP + CTP in the unknownCompartment2. NDPK3m ATP + CDP --> ADP + CTP (EC 2.7.4.6), encoded by NME4.

Genes: PLD3, GK, GPAT2, TAMM41, PGS1, PTPMT1, CRLS1, CMPK2, NME4